Starch and sucrose metabolism - Prochlorococcus marinus MIT 9312
KEGG pathway pmi00500
Organism: Prochlorococcus marinus MIT 9312 (Prokaryotes > Bacteria > Cyanobacteriota > Prochlorococcus)
Derived from the reference map by orthology, which does not show that the pathway is active here.
Class: Metabolism > Carbohydrate metabolism

[Glycogen biosynthesis, glucose-1P => glycogen/starch (module M00854, complete in this genome)]
1) D-Glucose 1-phosphate => UDP-glucose. UTP + D-Glucose 1-phosphate <=> Diphosphate + UDP-glucose (R00289, EC 2.7.7.9). Catalysed by UTP---glucose-1-phosphate uridylyltransferase: PMT9312_0154.
2) UDP-glucose => Amylose. Reaction R00292. No gene is listed for this step.
3) From the substrate of step 1: D-Glucose 1-phosphate => ADP-glucose. ATP + D-Glucose 1-phosphate <=> Diphosphate + ADP-glucose (R00948, EC 2.7.7.27). Catalysed by glucose-1-phosphate adenylyltransferase: PMT9312_0777.
4) ADP-glucose => Amylose. ADP-glucose + Amylose <=> ADP + Amylose (R02421, EC 2.4.1.21). Catalysed by starch synthase: PMT9312_0609.
5) Amylose <=> Starch (R02110, EC 2.4.1.18). Catalysed by 1,4-alpha-glucan branching enzyme: PMT9312_0584; 1,4-alpha-glucan branching enzyme: PMT9312_1076.

[Glycogen degradation, glycogen => glucose-6P (module M00855, partly present)]
1) Starch => D-Glucose 1-phosphate. Starch + Orthophosphate <=> Amylose + D-Glucose 1-phosphate (R02111, EC 2.4.1.1). Catalysed by glycogen phosphorylase: PMT9312_1693; 4-alpha-glucanotransferase: PMT9312_1092.
2) D-Glucose 1-phosphate <=> D-Glucose 6-phosphate (R08639, EC 5.4.2.2). Catalysed by phosphoglucomutase: PMT9312_0079.

[Further reactions]
* Starch => Maltodextrin. Starch + n H2O <=> (n+1) Maltodextrin (R11261, EC 3.2.1.68). Catalysed by isoamylase: PMT9312_1420.
* D-Glucose => D-Glucose 6-phosphate. ATP + D-Glucose <=> ADP + D-Glucose 6-phosphate (R00299, EC 2.7.1.2). Catalysed by glucokinase: PMT9312_0596.
* D-Glucose 6-phosphate <=> D-Fructose 6-phosphate (R00771, EC 5.3.1.9). Catalysed by glucose-6-phosphate isomerase: PMT9312_0910.
* Maltose => D-Glucose + Amylose. Amylose + n D-Glucose <=> n Maltose (R05196, EC 2.4.1.25). Catalysed by 4-alpha-glucanotransferase: PMT9312_1092.
* UDP-glucose => Sucrose 6'-phosphate. UDP-glucose + D-Fructose 6-phosphate <=> UDP + Sucrose 6'-phosphate (R00766, EC 2.4.1.14). Catalysed by sucrose-phosphate synthase: PMT9312_1803.
* D-Fructose => D-Fructose 6-phosphate. ATP + D-Fructose <=> ADP + D-Fructose 6-phosphate (R00760, EC 2.7.1.4). Catalysed by fructokinase: PMT9312_1720.
* Sucrose <=> D-Fructose + D-Glucose 1-phosphate. Sucrose + Orthophosphate <=> D-Fructose + D-Glucose 1-phosphate (R00803, EC 2.4.1.7). Catalysed by sucrose phosphorylase: PMT9312_0838.

[Modules complete in this genome]
* Glycogen biosynthesis, glucose-1P => glycogen/starch (M00854)
